Pantothenate and CoA biosynthesis in Erysipelotrichaceae bacterium I46
Subsystem of 1834207.0 (lanl/friendlyNets), a genome-scale metabolic model of Erysipelotrichaceae bacterium I46. It holds 15 reactions and 8 genes.
The model file names no subsystems; reactions are grouped by the subsystem or pathway that their identifiers have in BiGG, VMH, KEGG or MetaCyc, so a group may be only a fragment of its pathway.

1. CoA:apo-[acyl-carrier-protein] pantetheinephosphotransferase, EC 2.7.8.-, 2.7.8.7
   apo-ACP + CoA ⇌ Adenosine 3-5-bisphosphate + ACP  (cytosol)
   Genes: WP_008817867.1

2. ATP:pantothenate 4'-phosphotransferase, EC 2.7.1.33
   PAN + ATP → ADP + H+ + 4-phosphopantothenate  (cytosol)
   Genes: WP_002609663.1

3. (R)-4'-Phosphopantothenate:L-cysteine ligase, EC 6.3.2.5
   CTP + L-Cysteine + 4-phosphopantothenate → (R)-4'-Phosphopantothenoyl-L-cysteine + PPi + CMP + 2 H+  (cytosol)
   Genes: WP_065531921.1

4. N-[(R)-4'-Phosphopantothenoyl]-L-cysteine carboxy-lyase, EC 4.1.1.36
   H+ + (R)-4'-Phosphopantothenoyl-L-cysteine → CO2 + Phosphopantetheine  (cytosol)
   Genes: WP_065531921.1

5. ATP:pantetheine-4'-phosphate adenylyltransferase, EC 2.7.7.3
   Phosphopantetheine + ATP → PPi + Dephospho-CoA  (cytosol)
   Genes: WP_008817408.1

6. ATP:dephospho-CoA 3'-phosphotransferase, EC 2.7.1.24
   Dephospho-CoA + ATP → ADP + CoA + H+  (cytosol)
   Genes: WP_065531120.1

7. (R)-4'-Phosphopantothenate:L-cysteine ligase, EC 6.3.2.5, 6.3.2.51
   ATP + L-Cysteine + 4-phosphopantothenate → PPi + AMP + 2 H+ + (R)-4'-Phosphopantothenoyl-L-cysteine  (cytosol)
   Genes: WP_065531921.1

8. ATP:pantothenate 4'-phosphotransferase, EC 2.7.1.33
   N-Pantothenoylcysteine + ATP → ADP + H+ + (R)-4'-Phosphopantothenoyl-L-cysteine  (cytosol)
   Genes: WP_002609663.1

9. (R)-Pantoate:NADP+ 2-oxidoreductase, EC 1.1.1.169
   Pantoate + NADP ⇌ 2-Dehydropantoate + NADPH + H+  (cytosol)
   Genes: WP_065530132.1

10. ATP:pantothenate 4'-phosphotransferase, EC 2.7.1.33, 2.7.1.34
   Pantetheine + ATP → ADP + H+ + Phosphopantetheine  (cytosol)
   Genes: WP_002609663.1

11. 2,3-Dihydroxy-3-methylbutanoate:NADP+ oxidoreductase (isomerizing), EC 1.1.1.86
   ALCTT + NADPH + H+ ⇌ NADP + 2,3-Dihydroxy-isovalerate  (cytosol)
   Genes: WP_002608709.1

12. 2,3-Dihydroxy-3-methylbutanoate hydro-lyase, EC 4.2.1.9
   2,3-Dihydroxy-isovalerate → 3-Methyl-2-oxobutanoate + H2O  (cytosol)
   Genes: WP_065531196.1

13. 5,10-Methylenetetrahydrofolate:3-methyl-2-oxobutanoate hydroxymethyltransferase, EC 2.1.2.11
   H2O + 3-Methyl-2-oxobutanoate + 5-10-Methylenetetrahydrofolate → Tetrahydrofolate + 2-Dehydropantoate  (cytosol)

14. ATP:(R)-pantoate 4-phosphotransferase, EC 2.7.1.169
   ATP + Pantoate → ADP + H+ + (2R)-2-hydroxy-3,3-dimethyl-4-(phosphonatooxy)butanoate  (cytosol)

15. (R)-4-phosphopantoate:beta-alanine ligase (AMP-forming), EC 6.3.2.36
   (2R)-2-hydroxy-3,3-dimethyl-4-(phosphonatooxy)butanoate + ATP + beta-Alanine → PPi + AMP + 2 H+ + 4-phosphopantothenate  (cytosol)

Genes: WP_065531921.1, WP_065531196.1, WP_065531120.1, WP_008817408.1, WP_008817867.1, WP_002609663.1, WP_065530132.1, WP_002608709.1